# Cardiolipin Biosynthesis CL(i-15:0/i-19:0/20:0/20:0) (PW554276)

Organism: Mus musculus
Category: Metabolic
Propagated by homology from PW496020

## Description
Cardiolipin (CL) is an important component of the inner mitochondrial membrane where it constitutes about 20% of the total lipid composition. It is essential for the optimal function of numerous enzymes that are involved in mitochondrial energy metabolism (Wikipedia). Cardiolipin biosynthesis occurs mainly in the mitochondria, but there also exists an alternative synthesis route for CDP-diacylglycerol that takes place in the endoplasmic reticulum. This second route may supplement this pathway. All membrane-localized enzymes are coloured dark green in the image. First, dihydroxyacetone phosphate (or glycerone phosphate) from glycolysis is used by the cytosolic enzyme glycerol-3-phosphate dehydrogenase [NAD(+)] to synthesize sn-glycerol 3-phosphate. Second, the mitochondrial outer membrane enzyme glycerol-3-phosphate acyltransferase esterifies an acyl-group to the sn-1 position of sn-glycerol 3-phosphate to form 1-acyl-sn-glycerol 3-phosphate (lysophosphatidic acid or LPA). Third, the enzyme 1-acyl-sn-glycerol-3-phosphate acyltransferase converts LPA into phosphatidic acid (PA or 1,2-diacyl-sn-glycerol 3-phosphate) by esterifying an acyl-group to the sn-2 position of the glycerol backbone. PA is then transferred to the inner mitochondrial membrane to continue cardiolipin synthesis. Fourth, magnesium-dependent phosphatidate cytidylyltransferase catalyzes the conversion of PA into CDP-diacylglycerol. Fifth, CDP-diacylglycerol--glycerol-3-phosphate 3-phosphatidyltransferase synthesizes phosphatidylglycerophosphate (PGP). Sixth, phosphatidylglycerophosphatase and protein-tyrosine phosphatase dephosphorylates PGP to form phosphatidylglycerol (PG). Last, cardiolipin synthase catalyzes the synthesis of cardiolipin by transferring a phosphatidyl group from a second CDP-diacylglycerol to PG. It requires a divalent metal cation cofactor.

## Reactions among these elements
1. Dihydroxyacetone phosphate + NADH => Glycerol 3-phosphate + NAD; catalysed by Glycerol-3-phosphate dehydrogenase [NAD(+)], cytoplasmic (Gpd1)
2. Isopentadecanoyl-CoA + Glycerol 3-phosphate => Coenzyme A + LysoPA(i-15:0/0:0); catalysed by Glycerol-3-phosphate acyltransferase

## Proteins
Glycerol-3-phosphate dehydrogenase [NAD(+)], cytoplasmic (Gpd1, P13707); Glycerol-3-phosphate dehydrogenase [NAD(+)], cytoplasmic (Gpd1, Q5DTS5); 1-Acyl-sn-glycerol-3-phosphate acyltransferase epsilon (Agpat5, Q9D1E8); 1-acyl-sn-glycerol-3-phosphate acyltransferase epsilon (Agpat5, Q8CGN6); Phosphatidate cytidylyltransferase 2 (Cds2, Q99L43); Phosphatidate cytidylyltransferase 2 (Cds2, Q6NSU1); CDP-diacylglycerol--glycerol-3-phosphate 3-phosphatidyltransferase, mitochondrial (Pgs1, Q8BHF7); CDP-diacylglycerol--glycerol-3-phosphate 3-phosphatidyltransferase, mitochondrial (Pgs1, Q8R4R7); Phosphatidylglycerophosphatase and protein-tyrosine phosphatase 1 (Ptpmt1, Q66GT5); Phosphatidylglycerophosphatase and protein-tyrosine phosphatase 1 (Ptpmt1, Q9D622); Glycerol-3-phosphate acyltransferase; Cardiolipin synthase

## Genes in the diagram
Gpam, Crls1

## Metabolites
CDP-DG(20:0/20:0); CDP-DG(i-15:0/i-19:0); Coenzyme A; Cytidine monophosphate; Cytidine triphosphate; Dihydroxyacetone phosphate; Glycerol 3-phosphate; Hydrogen Ion; Isononadecanoyl-CoA; Isopentadecanoyl-CoA; LysoPA(i-15:0/0:0); NAD; NADH; PG(16:0/16:0); Phosphate; Pyrophosphate; Water